# D-Amino acid metabolism - Mannheimia haemolytica 89010807N
KEGG pathway mhaq00470
Organism: Mannheimia haemolytica 89010807N (Prokaryotes > Bacteria > other Gammaproteobacteria > Mannheimia)
Genes are placed on KEGG's reference pathway by orthology. The organism may not use every step.
Class: Metabolism > Metabolism of other amino acids

Reactions:
- L-Arginine <=> D-Arginine (R00567, EC 5.1.1.10). Catalysed by amino-acid racemase: WC39_02395.
- L-Alanine <=> D-Alanine (R00401, EC 5.1.1.1). Catalysed by alanine racemase: alr (WC39_03900).
- D-Alanine => D-Alanyl-D-alanine. ATP + 2 D-Alanine <=> ADP + Orthophosphate + D-Alanyl-D-alanine (R01150, EC 6.3.2.4). Catalysed by D-alanine-D-alanine ligase: WC39_02530.
- L-Aspartate <=> D-Aspartate (R00491, EC 5.1.1.13). Catalysed by aspartate racemase: WC39_12935.
- L-Glutamine <=> D-Glutamine (R00579, EC 5.1.1.10). Catalysed by amino-acid racemase: WC39_02395.
- D-Glutamate => UDP-N-acetylmuramoyl-L-alanyl-D-glutamate. ATP + UDP-N-acetylmuramoyl-L-alanine + D-Glutamate <=> ADP + Orthophosphate + UDP-N-acetylmuramoyl-L-alanyl-D-glutamate (R02783, EC 6.3.2.9). Catalysed by UDP-N-acetylmuramoylalanine--D-glutamate ligase: murD (WC39_02550).
- L-Glutamate <=> D-Glutamate (R00260, EC 5.1.1.3). Catalysed by glutamate racemase: WC39_00440.
- L-Serine <=> D-Serine (R00589, EC 5.1.1.10). Catalysed by amino-acid racemase: WC39_02395.
- L-Ornithine <=> D-Ornithine (R00672, EC 5.1.1.10). Catalysed by amino-acid racemase: WC39_02395.
- L-Cysteine <=> D-Cysteine (R00903, EC 5.1.1.10). Catalysed by amino-acid racemase: WC39_02395.
- LL-2,6-Diaminoheptanedioate <=> meso-2,6-Diaminoheptanedioate (R02735, EC 5.1.1.7). Catalysed by diaminopimelate epimerase: dapF (WC39_13425).
- meso-2,6-Diaminoheptanedioate => L-Lysine. meso-2,6-Diaminoheptanedioate <=> L-Lysine + CO2 (R00451, EC 4.1.1.20). Catalysed by diaminopimelate decarboxylase: WC39_00805.
- L-Lysine <=> D-Lysine (R00460, EC 5.1.1.10). Catalysed by amino-acid racemase: WC39_02395.
